One subsystem of AGORA2 Salmonella enterica subsp enterica serovar Heidelberg str B182, a genome-scale metabolic model of Salmonella enterica subsp enterica serovar Heidelberg str B182, version 2.01: 12 reactions and 20 genes.

1. galactose-6-phosphate isomerase, EC 5.3.1.26
   6-Phospho-D-galactose ⇌ D-Tagatose 6-phosphate  (cytosol)
   Genes: SU5_RS04005 or WP_000151691.1

2. Galactitol-1-phosphate dehydrogenase, EC 1.1.1.251
   Galactitol 1-phosphate + NAD+ ⇌ H+ + NADH + D-Tagatose 6-phosphate  (cytosol)
   Genes: (WP_000844165.1 or SU5_RS19880) or (SU5_RS19880 or WP_000844165.1)

3. galactonate dehydratase, EC 4.2.1.6
   D-Galactonate → 2-Dehydro-3-deoxy-D-galactonate + H2O  (cytosol)
   Genes: SU5_RS22710 or SU5_RS22710

4. 2-dehydro-3-deoxygalactonokinase, EC 2.7.1.58
   2-Dehydro-3-deoxy-D-galactonate + ATP → 2-Dehydro-3-deoxy-D-galactonate 6-phosphate + ADP + H+  (cytosol)
   Genes: SU5_RS22720

5. 2-dehydro-3-deoxy-6-phosphogalactonate aldolase, EC 4.1.2.21
   2-Dehydro-3-deoxy-D-galactonate 6-phosphate ⇌ Glyceraldehyde 3-phosphate + Pyruvate  (cytosol)
   Genes: SU5_RS22715 or SU5_RS19635

6. Galactokinase, EC 2.7.1.6
   ATP + D-Galactose → ADP + D-galactopyranose 1-phosphate + H+  (cytosol)
   Genes: SU5_RS07755 or WP_001049365.1

7. Galactose-1-Phosphate Uridylyltransferase, EC 2.7.7.10, 2.7.7.64
   D-galactopyranose 1-phosphate + H+ + UTP ⇌ Diphosphate + UDP-D-galactose(2-)  (cytosol)
   Genes: WP_000187473.1 or SU5_RS07760

8. UDPglucose 4-Epimerase, EC 5.1.3.2
   UDPglucose ⇌ UDP-D-galactose(2-)  (cytosol)
   Genes: WP_001265465.1 or SU5_RS07765 or SU5_RS14300

9. UDPglucose-Hexose-1-Phosphate Uridylyltransferase, EC 2.7.7.12
   D-galactopyranose 1-phosphate + UDPglucose ⇌ D-Glucose 1-phosphate + UDP-D-galactose(2-)  (cytosol)

10. UTP-Glucose-1-Phosphate Uridylyltransferase, EC 2.7.7.9
   D-Glucose 1-phosphate + H+ + UTP ⇌ Diphosphate + UDPglucose  (cytosol)
   Genes: WP_000729450.1 or SU5_RS12600 or SU5_RS14345 or WP_000981469.1

11. galactitol-1-phosphate:NAD+ oxidoreductase
   Galactitol 1-phosphate + NAD+ ⇌ L-Tagatose 6-phosphate + NADH  (cytosol)
   Genes: SU5_RS19880 or WP_000844165.1

12. 1,4-Lactone hydroxyacylhydrolase
   1,4-Lactone + H2O ⇌ 4-Hydroxyacid + H+  (cytosol)
   Genes: WP_000560527.1

Subsystem: Galactose metabolism